Citrate cycle (TCA cycle) in Ligilactobacillus ruminis ATCC 27782
Subsystem of KBase model GCF_000224985.1, a genome-scale metabolic model of Ligilactobacillus ruminis ATCC 27782. It holds 6 reactions and 3 genes.
The model file names no subsystems; reactions are grouped by the subsystem or pathway that their identifiers have in BiGG, VMH, KEGG or MetaCyc, so a group may be only a fragment of its pathway.

- NADP + Isocitrate ⇌ NADPH + H+ + Oxalosuccinate in the cytosol. Isocitrate:NADP+ oxidoreductase (decarboxylating) (EC 1.1.1.42), encoded by icd [LRC_RS03200].
- H+ + Oxalosuccinate → CO2 + 2-Oxoglutarate in the cytosol. oxalosuccinate carboxy-lyase (2-oxoglutarate-forming) (EC 1.1.1.42, 4.1.1.-), encoded by icd [LRC_RS03200].
- Isocitrate ⇌ H2O + cis-Aconitate in the cytosol. isocitrate hydro-lyase (cis-aconitate-forming) (EC 4.2.1.3), encoded by acnA [LRC_RS03190].
- Citrate ⇌ H2O + cis-Aconitate in the cytosol. citrate hydro-lyase (cis-aconitate-forming) (EC 4.2.1.3, 4.2.1.4), encoded by acnA [LRC_RS03190].
- H2O + Acetyl-CoA + Oxaloacetate → CoA + H+ + Citrate in the cytosol. acetyl-CoA:oxaloacetate C-acetyltransferase (thioester-hydrolysing) (EC 2.3.3.1, 2.3.3.16, 2.3.3.3), encoded by LRC_RS03195.
- ATP + CoA + Succinate → ADP + Phosphate + Succinyl-CoA in the cytosol. Succinate:CoA ligase (ADP-forming) (EC 6.2.1.5), no gene assigned.

Genes: icd, acnA, LRC_RS03195